superpathway of purine nucleotides de novo biosynthesis II in an organism or community that the file does not name
Subsystem of Model Exported from COBRA Toolbox (FLAGlab/MetaPeNTACore), a genome-scale metabolic model of an organism or community that the file does not name. It holds 17 reactions and 27 genes.
The model file names no subsystems; reactions are grouped by the subsystem or pathway that their identifiers have in BiGG, VMH, KEGG or MetaCyc, so a group may be only a fragment of its pathway.

- H2O + ATP + N2-formyl-N1-(5-phospho-beta-D-ribosyl)glycinamide + L-glutamine → H+ + 2-(formamido)-N1-(5-phospho-beta-D-ribosyl)acetamidine + ADP + phosphate + L-glutamate in the cytosol. 5'-Phosphoribosylformylglycinamide:L-glutamine amido-ligase (EC 6.3.5.3), encoded by G_PHVUL.009G004700 or G_PHVUL.001G234500.
- 2-(formamido)-N1-(5-phospho-beta-D-ribosyl)acetamidine + ATP → H+ + 5-amino-1-(5-phospho-beta-D-ribosyl)imidazole + ADP + phosphate in the cytosol. 2-(Formamido)-N1-(5-phosphoribosyl)acetamidine cyclo-ligase (EC 6.3.3.1), encoded by G_PHVUL.002G273500.
- ATP + AMP ⇌ 2 ADP in the cytosol. ATP:AMP phosphotransferase (EC 2.7.4.3), encoded by G_PHVUL.003G209400 or G_PHVUL.009G208900 or G_PHVUL.011G003000 or G_PHVUL.004G086200 or G_PHVUL.007G162600 or G_PHVUL.001G095650 or G_PHVUL.001G173800.
- ATP + dADP → ADP + dATP in the cytosol. ATP:nucleoside-diphosphate phosphatransferase (EC 2.7.4.6), encoded by G_PHVUL.002G297900 or G_PHVUL.003G208500 or G_PHVUL.010G128100 or G_PHVUL.010G045400.
- ATP + L-aspartate + 5-amino-1-(5-phospho-D-ribosyl)imidazole-4-carboxylate → H+ + ADP + phosphate + 5'-phosphoribosyl-4-(N-succinocarboxamide)-5-aminoimidazole in the cytosol. 1-(5-Phosphoribosyl)-5-amino-4-carboxyimidazole:L-aspartate ligase (EC 6.3.2.6), encoded by G_PHVUL.008G178500.
- 5'-phosphoribosyl-4-(N-succinocarboxamide)-5-aminoimidazole → 5-amino-1-(5-phospho-D-ribosyl)imidazole-4-carboxamide + fumarate in the cytosol. 1-(5'-Phosphoribosyl)-5-amino-4-(N-succinocarboxamide)-imidazole (EC 4.3.2.2), encoded by G_PHVUL.008G226900.
- an N10-formyltetrahydrofolate + 5-amino-1-(5-phospho-D-ribosyl)imidazole-4-carboxamide → a tetrahydrofolate + 5-formamido-1-(5-phospho-D-ribosyl)-imidazole-4-carboxamide in the cytosol. 10-Formyltetrahydrofolate:5'-phosphoribosyl-5-amino-4- (EC 2.1.2.3), encoded by G_PHVUL.005G018700.
- 5-formamido-1-(5-phospho-D-ribosyl)-imidazole-4-carboxamide → H2O + IMP in the cytosol. IMP 1,2-hydrolase (decyclizing) (EC 3.5.4.10), encoded by G_PHVUL.005G018700.
- H2O + NAD+ + IMP ⇌ H+ + NADH + XMP in the cytosol. IMP:NAD+ oxidoreductase (EC 1.1.1.205), encoded by G_PHVUL.005G048700.
- H2O + ATP + L-glutamine + XMP → 2 H+ + L-glutamate + AMP + diphosphate + GMP in the cytosol. Xanthosine-5'-phosphate:L-glutamine amido-ligase (AMP-forming) (EC 6.3.5.2), encoded by G_PHVUL.002G290100.
- ATP + GMP ⇌ ADP + GDP in the cytosol. ATP:(d)GMP phosphotransferase (EC 2.7.4.8), encoded by G_PHVUL.007G253800 or G_PHVUL.001G135600 or G_PHVUL.006G155400.
- GTP + L-aspartate + IMP → 2 H+ + phosphate + GDP + adenylo-succinate in the cytosol. IMP:L-aspartate ligase (GDP-forming) (EC 6.3.4.4), encoded by G_PHVUL.001G136400.
- adenylo-succinate → AMP + fumarate in the cytosol. N6-(1,2-Dicarboxyethyl)AMP AMP-lyase (EC 4.3.2.2), encoded by G_PHVUL.008G226900.
- GDP + a reduced thioredoxin → H2O + dGDP + an oxidized thioredoxin in the cytosol. GDPREDUCT-RXN (EC 1.17.4.1), no gene assigned.
- H2O + L-glutamine + 5-phospho-alpha-D-ribose 1-diphosphate → L-glutamate + diphosphate + 5-phospho-beta-D-ribosylamine in the cytosol. 5-Phosphoribosylamine:pyrophosphate phosphoribosyltransferase (EC 2.4.2.14), encoded by G_PHVUL.009G002200 or G_PHVUL.011G103800 or G_PHVUL.011G170200.
- ATP + glycine + 5-phospho-beta-D-ribosylamine → H+ + ADP + phosphate + N1-(5-phospho-beta-D-ribosyl)glycinamide in the cytosol. 5-Phospho-D-ribosylamine:glycine ligase (ADP-forming) (EC 6.3.4.13), encoded by G_PHVUL.007G182100.
- ATP + GDP → ADP + GTP in the cytosol. ATP:nucleoside-diphosphate phosphatransferase (EC 2.7.4.6), no gene assigned.

Genes: G_PHVUL.002G273500, G_PHVUL.009G004700, G_PHVUL.001G234500, G_PHVUL.007G253800, G_PHVUL.001G135600, G_PHVUL.006G155400, G_PHVUL.007G182100, G_PHVUL.002G290100, G_PHVUL.003G209400, G_PHVUL.009G208900, G_PHVUL.011G003000, G_PHVUL.004G086200, G_PHVUL.007G162600, G_PHVUL.001G095650, G_PHVUL.001G173800, G_PHVUL.002G297900, G_PHVUL.003G208500, G_PHVUL.010G128100, G_PHVUL.010G045400, G_PHVUL.005G048700, G_PHVUL.005G018700, G_PHVUL.008G178500, G_PHVUL.009G002200, G_PHVUL.011G103800, G_PHVUL.011G170200, G_PHVUL.001G136400, G_PHVUL.008G226900